747.973 (emmamglass/PATHGENN), a genome-scale metabolic model of Pasteurella multocida: subsystems with one or two reactions
The model file names no subsystems; reactions are grouped by the subsystem or pathway that their identifiers have in BiGG, VMH, KEGG or MetaCyc, so a group may be only a fragment of its pathway.
Identifiers like hor:Hore_18890 are KEGG genes, often of other species, which seem to stand in for this genome's matching genes.

1. D-Ribose Pyranase, EC 5.-.-.-, 5.4.99.-, 5.4.99.62
   Ribose <=> beta-D-Ribofuranose  (cytosol)
   Genes: pdag:4362423_01198
Subsystem: ribose phosphorylation

1. Cmp-3-Deoxy-D-Manno-Oct-2-Ulosonate:(Kdo)2-Lipid Iva 3-Deoxy-D-Manno-Oct-2-Ulosonate Transferase [(2->8) Glycosidic Bond-Forming], EC 2.4.99.14
   CMP-KDO + kdo2-lipid iva <=> Kdo3-lipid IVA + CMP + H+  (cytosol)
   Genes: hor:Hore_18890 or pdag:4362423_01454 or hhl:Halha_2401
Subsystem: Kdo transfer to lipid IVA III (Chlamydia)

1. Udp-N-Acetyl-D-Glucosamine:Undecaprenyl-Phosphate N-Acetyl-D-Glucosamine Phosphotransferase, EC 2.7.8.33
   Undecaprenylphosphate + UDP-N-acetylglucosamine <=> Undecaprenyl diphospho N-acetyl-glucosamine + UMP  (cytosol)
   Genes: pdag:4362423_00539 or gme:Gmet_2161 or gur:Gura_3046
Subsystem: enterobacterial common antigen biosynthesis

1. (R)-Prunasin beta-D-glucohydrolase, EC 3.2.1.118
   H2O + (R)-Prunasin <=> Mandelonitrile + ALPHA-D-GLUCOSE  (cytosol)
   Genes: noa:BKM31_32915 or now:GBF35_11770
2. amygdalin beta-glucosidase, EC 3.2.1.117
   (R)-Prunasin + ALPHA-D-GLUCOSE <=> (R)-Amygdalin + H2O  (cytosol)
   Genes: noa:BKM31_32915 or now:GBF35_11770
Subsystem: Cyanoamino acid metabolism

1. ammonia:ferricytochrome-c oxidoreductase, EC 1.7.2.2
   2 H2O + NH3 + 6 Cytochrome c3+ <=> 7 H+ + Nitrite + 6 Cytochrome c2+  (cytosol)
   Genes: pdag:4362423_01339 or dds:Ddes_0082 or prag:EKN56_20175 or sed:SeD_A4675 or pdag:4362423_01343 or cbra:A6J81_15195 or dmt:DESME_10930 or cvo:CVOL_0997
2. ATP:carbamate phosphotransferase, EC 2.7.2.2
   Carbamate + ATP <=> Carbamoylphosphate + ADP  (cytosol)
   Genes: pdag:4362423_00475 or pdag:4362423_01826 or pdag:4362423_01829 or haxi:HAALTHF_04080n
Subsystem: Nitrogen metabolism

1. 4-amino-5-aminomethyl-2-methylpyrimidine aminohydrolase, EC 3.5.99.2
   NH3 + Toxopyrimidine => (4-amino-2-methylpyrimidin-5-yl)methanaminium + H2O + H+  (cytosol)
   Genes: pdag:4362423_01616
Subsystem: base-degraded thiamine salvage

1. 2-Oxoglutarate dehydrogenase complex, EC 1.2.1.M9, 1.2.4.2, 1.8.1.4
   NAD + CoA + 2-Oxoglutarate <=> NADH + CO2 + Succinyl-CoA  (cytosol)
   Genes: pdag:4362423_00900 or pdag:4362423_00573 or pdag:4362423_00899
Subsystem: superpathway of cytosolic glycolysis (plants), pyruvate dehydrogenase and TCA cycle

1. Pyruvate Dehydrogenase, EC 1.2.1.-, 1.2.1.M10, 1.2.4.1
   NAD + CoA + Pyruvate <=> NADH + CO2 + Acetyl-CoA  (cytosol)
   Genes: pdag:4362423_00571 or dca:Desca_0775 or pdag:4362423_00572 or pdag:4362423_00573
Subsystem: pyruvate fermentation to acetate and lactate I

1. 3-Hydroxypropionyl-CoA hydro-lyase, EC 4.2.1.116, 4.2.1.17
   3-Hydroxypropanoyl-CoA <=> Acrylyl-CoA + H2O  (cytosol)
   Genes: dex:HWD60_13890
2. Malonyl-CoA Decarboxylase, EC 4.1.1.9
   H+ + Malonyl-CoA => CO2 + Acetyl-CoA  (cytosol)
   Genes: sme:SMa0151
Subsystem: beta-Alanine metabolism

1. Atech2, EC 4.2.1.119, 4.2.1.17, 4.2.1.55
   3-Hydroxybutanoyl-CoA <=> H2O + Crotonyl-CoA  (cytosol)
   Genes: dex:HWD60_13890
Subsystem: unsaturated, even numbered fatty acid beta-oxidation

1. Sulfatide sulfohydrolase, EC 3.1.6.1, 3.1.6.8
   Sulfatide + H2O <=> Cerebroside + Sulfate + H+  (cytosol)
   Genes: ful:C4N20_10170 or vir:X953_15095 or hrr:HZS55_14625
Subsystem: Sphingolipid metabolism

1. Estrone 3-sulfate sulfohydrolase, EC 3.1.6.1, 3.1.6.2
   Estrone 3-sulfate + H2O => Estrone + Sulfate + H+  (cytosol)
   Genes: ful:C4N20_10170 or vir:X953_15095 or hrr:HZS55_14625
Subsystem: Steroid hormone biosynthesis

1. FMNH2:NAD+ oxidoreductase, EC 1.5.1.-, 1.5.1.29, 1.5.1.39
   FMNH2 + NAD <=> FMN + NADH + H+  (cytosol)
   Genes: pdag:4362423_01844 or lde:LDBND_1905
Subsystem: Butirosin and neomycin biosynthesis

1. D-Arabinose-5-Phosphate Aldose-Ketose-Isomerase, EC 5.3.1.13
   D-Ribulose5-phosphate <=> D-Arabinose5-phosphate  (cytosol)
   Genes: pdag:4362423_00847
Subsystem: superpathway of (Kdo)2-lipid A biosynthesis

1. Carbonic acid hydro-lyase, EC 4.2.1.1
   H+ + H2CO3 <=> H2O + CO2  (cytosol)
   Genes: pdag:4362423_00063 or pdag:4362423_00812 or asip:AQUSIP_11000
Subsystem: cyanate degradation

1. GDPmannose:dolichyl-phosphate O-beta-D-mannosyltransferase, EC 2.4.1.83
   GDP-mannose + Dolichyl phosphate + H+ <=> Dolichyl phosphate D-mannose + GDP  (cytosol)
   Genes: bvo:Pan97_49090 or mba:Mbar_A1132 or fib:A6C57_03570
Subsystem: N-Glycan biosynthesis

1. ATP:molybdopterin adenylyltransferase, EC 2.7.7.75
   Molybdopterin + ATP <=> 5'-O-{[({[(5aR,8R,9aR)-2-amino-4-oxo-6-sulfanyl-7-sulfido-3,5,5a,8,9a,10-hexahydro-4H-pyrano[3,2-g]pteridin-8-yl]methoxy}phosphinato)oxy]phosphinato}adenosine + PPi  (cytosol)
   Genes: pdag:4362423_01385 or rpne:NCTC8284_03738
2. Adenylyl-Molybdopterin:Molybdate Molybdate Transferase (Amp-Forming), EC 2.10.1.1
   Molybdate + H+ + 5'-O-{[({[(5aR,8R,9aR)-2-amino-4-oxo-6-sulfanyl-7-sulfido-3,5,5a,8,9a,10-hexahydro-4H-pyrano[3,2-g]pteridin-8-yl]methoxy}phosphinato)oxy]phosphinato}adenosine <=> Mo-molybdopterin + H2O + AMP  (cytosol)
   Genes: mnr:ACZ75_25005 or gho:AL542_04300 or iva:Isova_2221 or aai:AARI_04680 or pdag:4362423_00706
Subsystem: molybdenum cofactor biosynthesis

1. ALAR, EC 5.1.1.1
   L-Alanine <=> D-Alanine  (cytosol)
   Genes: pdag:4362423_00880
2. ALAALAr, EC 6.3.2.4
   2 D-Alanine + ATP => ADP + Phosphate + H+ + Ala-Ala  (cytosol)
   Genes: mmn:midi_01206 or pdag:4362423_00244
Subsystem: D-Alanine metabolism

1. Acrylamidase, EC 3.5.1.4
   Acrylamide + H2O => Acrylate + NH3  (cytosol)
   Genes: lagg:B0E33_10030
Subsystem: Styrene degradation

1. 4-Glutathionyl Cyclophosphamide Hydrolase, EC 2.5.1.18
   Aldophosphamide + GSH <=> 4-Glutathionyl cyclophosphamide + H2O  (cytosol)
   Genes: pdag:4362423_01245 or mme:Marme_2978 or labt:FIU93_16430
Subsystem: Drug metabolism - cytochrome P450

1. O3-Acetyl-L-serine acetate-lyase (adding hydrogen sulfide), EC 2.5.1.47
   O-Acetyl-L-serine + Selenide <=> Selenocysteine + Acetate  (cytosol)
   Genes: pfla:Pflav_073950 or pdag:4362423_02060
Subsystem: superpathway of seleno-compound metabolism

1. Phosphoenolpyruvate:glycerone phosphotransferase, EC 2.7.1.121
   Glycerone + Phosphoenolpyruvate => Pyruvate + Glycerone-phosphate  (cytosol)
   Genes: cub:BJK06_17685 or parr:EOJ32_14045
Subsystem: glycerol degradation V

1. 4-isopropenyl-7-methyloxepan-2-one lactonohydrolase, EC 3.1.1.83
   (4S,7R)-4-Isopropenyl-7-methyl-2-oxo-oxepanone + H2O => (3S)-6-Hydroxy-3-isopropenyl-heptanoate + H+  (cytosol)
   Genes: lmoi:VV02_08280 or kphy:AOZ06_24390
Subsystem: Limonene and pinene degradation

1. epsilon-Caprolactone lactonohydrolase, EC 3.1.1.-, 3.1.1.17
   2-Oxepanone + H2O => 6-Hydroxyhexanoate + H+  (cytosol)
   Genes: lmoi:VV02_08280 or pdag:4362423_01633 or kphy:AOZ06_24390
Subsystem: Caprolactam degradation

1. Toluene,NADPH:oxogen oxidoreductase (2-hydroxylating), EC 1.14.13.7
   Toluol + NADPH + O2 + H+ => o-Cresol + H2O + NADP  (cytosol)
   Genes: aql:BXU06_12775 or ajo:RZ95_18640
2. o-Cresol,NADPH:oxogen oxidoreductase (2-hydroxylating), EC 1.14.13.7
   NADPH + O2 + H+ + o-Cresol => 3-Methylcatechol + H2O + NADP  (cytosol)
   Genes: aql:BXU06_12775 or ajo:RZ95_18640
Subsystem: Toluene degradation

1. Transketolase, Putative, EC 2.2.1.1
   D-fructose-6-phosphate + Glyceraldehyde3-phosphate <=> D-Xylulose5-phosphate + D-Erythrose4-phosphate  (cytosol)
   Genes: pdag:4362423_01639
2. Sedoheptulose 1,7-Bisphosphate D-Glyceraldehyde-3-Phosphate-Lyase, EC 4.1.2.-, 4.1.2.13
   Glycerone-phosphate + D-Erythrose4-phosphate <=> Sedoheptulose 1,7-bisphosphate  (cytosol)
   Genes: pdag:4362423_02014 or pdag:4362423_01916
Subsystem: Carbon fixation in photosynthetic organisms

1. 1-deoxy-1-imino-D-erythrose 4-phosphate synthase, EC 2.2.1.1
   Aminofructose 6-phosphate + ribose-5-phosphate <=> Iminoerythrose 4-phosphate + Sedoheptulose7-phosphate  (cytosol)
   Genes: pdag:4362423_01639
2. rxn04448, EC 4.2.1.144
   AminoDHS => AHBA + H2O + H+  (cytosol)
   Genes: dfe:Dfer_3211
Subsystem: Biosynthesis of ansamycins

1. 3-Hydroxybutanoate:Nad+ Oxidoreductase, Glyoxysome, EC 1.1.1.30
   (R)-3-Hydroxybutanoate + NAD <=> NADH + H+ + Acetoacetate  (cytosol)
   Genes: pdag:4362423_01898
2. Succinyl-Coa:Acetoacetate Coa-Transferase, EC 2.8.3.5
   Acetoacetate + Succinyl-CoA <=> Succinate + Acetoacetyl-CoA  (cytosol)
   Genes: bfv:C628_06315
Subsystem: Synthesis and degradation of ketone bodies

1. Plasmanylcholine 2-acylhydrolase, EC 3.1.1.4
   1-Radyl-2-acyl-sn-glycero-3-phosphocholine + H2O <=> 1-Alkyl-sn-glycero-3-phosphocholine + Carboxylic acid + H+  (cytosol)
   Genes: pdag:4362423_01446
2. Plasmenylethanolamine 2-acylhydrolase, EC 3.1.1.4
   Plasmenylethanolamine + H2O <=> 1-Alkenylglycerophosphoethanolamine + Carboxylic acid + H+  (cytosol)
   Genes: pdag:4362423_01446
Subsystem: Ether lipid metabolism

1. butanal dehydrogenase, EC 1.2.1.10, 1.2.1.57, 1.2.1.87
   Butanal + NAD + CoA <=> NADH + H+ + Butyryl-CoA  (cytosol)
   Genes: pdag:4362423_01775
2. Butanoyl-CoA:acetate CoA-transferase, EC 2.8.3.8
   Acetate + Butyryl-CoA <=> Butyrate + Acetyl-CoA  (cytosol)
   Genes: pdag:4362423_01902 or pdag:4362423_01901
Subsystem: Butanoate metabolism

1. Butanoyl-CoA:acetoacetate CoA-transferase, EC 2.8.3.9
   Butyryl-CoA + Acetoacetate <=> Butyrate + Acetoacetyl-CoA  (cytosol)
   Genes: pdag:4362423_01902 or pdag:4362423_01901
2. L-Lysine 2,3-aminomutase, EC 5.4.3.2
   L-Lysine <=> L-beta-Lysine  (cytosol)
   Genes: pbs:Plabr_0677
Subsystem: Lysine degradation

1. R09265, EC 4.2.1.-
   7,9,12-Octaketide intermediate 2 <=> 7,9,12-Octaketide intermediate 3 + 2 H2O  (cytosol)
   Genes: tfu:Tfu_1222
Subsystem: Biosynthesis of type II polyketide backbone

1. Acetate Kinase (Ec:2.7.2.1), EC 2.7.2.15
   ATP + Acetate <=> ADP + Acetylphosphate  (cytosol)
   Genes: pdag:4362423_00700
2. Acetyl-Coa:Phosphate Acetyltransferase, EC 2.3.1.8
   Phosphate + Acetyl-CoA <=> CoA + Acetylphosphate  (cytosol)
   Genes: pdag:4362423_00699
Subsystem: Taurine and hypotaurine metabolism

1. Itaconate--CoA ligase (ADP-forming), EC 6.2.1.5
   Itaconate + ATP + CoA <=> Itaconyl-CoA + ADP + Phosphate  (cytosol)
   Genes: pdag:4362423_00897 or pdag:4362423_00898
Subsystem: C5-Branched dibasic acid metabolism

1. R06113, EC 3.2.1.122, 3.2.1.93
   H2O + Trehalose 6-phosphate <=> beta-D-Glucose + beta-D-Glucose 6-phosphate  (cytosol)
   Genes: pdag:4362423_01365
Subsystem: trehalose degradation I (low osmolarity)

1. rxn07573, EC 1.1.1.-
   3-Oxostearoyl-CoA + NADPH + H+ <=> 3-Hydroxystearoyl-CoA + NADP  (cytosol)
   Genes: pdag:4362423_01541 or pdag:4362423_00074
Subsystem: Biosynthesis of unsaturated fatty acids

1. Alcohol:Nad+ Oxidoreductase, EC 1.1.1.1
   (2-Naphthyl)methanol + NAD <=> 2-Naphthaldehyde + NADH + H+  (cytosol)
   Genes: pdag:4362423_01775
2. 1-Hydroxymethylnaphthalene:Nad+ Oxidoreductase, EC 1.1.1.1
   1-Naphthalenemethanol + NAD <=> 1-Naphthaldehyde + NADH + H+  (cytosol)
   Genes: pdag:4362423_01775
Subsystem: Naphthalene degradation

1. RXN-11126
   2 N5-formyl-N5-hydroxy-L-ornithine + L-Glutamate + L-Lysine + L-Arginine + 2 L-Serine + L-Tyrosine + 2 L-Threonine + L-2,4-Diaminobutyrate <=> ferribactin + 12 H2O  (cytosol)
2. rxn42091_c
   11 ATP + L-Glutamate + L-Lysine + L-Arginine + 2 L-Serine + L-Tyrosine + 2 L-Threonine + L-2,4-Diaminobutyrate + 2 N5-formyl-N5-hydroxy-L-ornithine <=> H2O + 11 PPi + 11 AMP + 22 H+ + ferribactin  (cytosol)
Subsystem: pyoverdine I biosynthesis

1. SULFITE-REDUCTASE-FERREDOXIN-RXN, EC 1.8.7.1
   6 Oxidized-ferredoxins + 3 H2O + H2S <=> 6 Reduced-ferredoxins + 6 H+ + Sulfite  (cytosol)
Subsystem: assimilatory sulfate reduction II

1. L-Aspartate-4-Semialdehyde Hydro-Lyase (Adding Pyruvate And Cyclizing), EC 4.2.1.52
   Pyruvate + L-Aspartate4-semialdehyde => Dihydrodipicolinate + 2 H2O + H+  (cytosol)
Subsystem: L-lysine biosynthesis I

1. RXN-1744
   H+ + 6 Glycolate => 4 H2O + 2 CO2 + Acetate + 2 Succinate  (cytosol)
Subsystem: glycolate degradation II

1. rxn41427_c, EC 2.8.1.m
   3 H+ + H2S + L-Aspartate4-semialdehyde + 2 Reduced-ferredoxins <=> H2O + Homocysteine + 2 Oxidized-ferredoxins  (cytosol)
Subsystem: L-methionine biosynthesis IV (archaea)

1. RXN-9458.ce
   2 Fe2+ [extracellular] <=> 2 Fe2+ [cytosol]
Subsystem: iron reduction and absorption

1. R09996
   2 NO <=> N2 + O2  (cytosol)
Subsystem: nitrite-dependent anaerobic methane oxidation

1. Reduced Flavodoxin:Dinitrogen Oxidoreductase (Atp-Hydrolysing), EC 1.19.6.1
   6 Reduced-flavodoxins + H2O + ATP + 7 H+ + N2 <=> 6 Oxidized-flavodoxins + ADP + Phosphate + 2 NH3  (cytosol)
Subsystem: nitrogen fixation II (flavodoxin)